Organism: Saccharomyces cerevisiae
Category: Metabolic

Reactions
1. Hydrogen Ion + Glycerone phosphate + NADPH => NADP + Glycerol 3-phosphate
2. (2E)-Hexadecenoyl-CoA + Glycerol 3-phosphate => Coenzyme A + 1-palmitoylglycerol 3-phosphate; catalysed by Glycerol-3-phosphate O-acyltransferase (GPT2, SCT1)
3. Palmityl-CoA + 1-palmitoylglycerol 3-phosphate => Coenzyme A + PA(14:0/15:1(11Z)); catalysed by oleoyl-CoA: lysophosphatidate acyltransferase (LOA1, ALE1, TGL4, SLC1, TGL5)
4. Transport: PA(14:0/15:1(11Z)) [Mitochondrial Outer Membrane] => PA(14:0/15:1(11Z)) [Inner Membrane]; transporter: Ups1/Mdm35p heterodimer (UPS1, MDM35)
5. Transport: PA(14:0/15:1(11Z)) [Endoplasmic Reticulum] => PA(14:0/15:1(11Z)) [Mitochondrial Outer Membrane]; transporter: ERMES COMPLEX (MMM1, MDM12, MDM10, MDM34)
6. Cytidine triphosphate + PA(14:0/15:1(11Z)) + Hydrogen Ion => CDP-DG(14:0/15:1(11Z)) + Pyrophosphate; catalysed by Phosphatidate cytidylyltransferase (CDS1, TAM41); EC 2.7.7.41
7. CDP-DG(14:0/15:1(11Z)) + Glycerol 3-phosphate => Cytidine monophosphate + PGP(16:0/16:0) + Hydrogen Ion; catalysed by CDP-diacylglycerol--glycerol-3-phosphate 3-phosphatidyltransferase (PGS1); EC 2.7.8.5
8. Water + PGP(16:0/16:0) => PG(16:0/16:0) + Phosphate; catalysed by Phosphatidylglycerophosphatase GEP4, mitochondrial (GEP4); EC 3.1.3.27
9. PG(16:0/16:0) + CDP-DG(18:1(11Z)/23:1(11Z)) => Cytidine monophosphate + Hydrogen Ion + CL(14:0/15:1(11Z)/18:1(11Z)/23:1(11Z)); catalysed by Cardiolipin synthase (CMP-forming) (CRD1); EC 2.7.8.41
10. CL(14:0/15:1(11Z)/18:1(11Z)/23:1(11Z)) => CL(14:0/15:1(11Z)/18:1(11Z)/23:1(11Z)) (the change is not specified)
11. CL(14:0/15:1(11Z)/18:1(11Z)/23:1(11Z)) => 1-MLCL(0:0/16:0/16:0/16:0); catalysed by lipase Cldp1 (CENPK1137D_3078)
12. 1-MLCL(0:0/16:0/16:0/16:0) => 2-MLCL(16:0/16:0/16:0/0:0)
13. 2-MLCL(16:0/16:0/16:0/0:0) => 2-MLCL(16:0/16:0/16:0/0:0) (the change is not specified)
14. 2-MLCL(16:0/16:0/16:0/0:0) => CL(14:0/15:1(11Z)/18:1(11Z)/23:1(11Z)); catalysed by transacylase Taz1p (CENPK1137D_1833)

Proteins
Glycerol-3-phosphate O-acyltransferase 2 (GPT2, P36148); Glycerol-3-phosphate O-acyltransferase 1 (SCT1, P32784); acyl-CoA:lyso-phospholipid acyltransferase (ALE1, Q08548); Probable 1-acyl-sn-glycerol-3-phosphate acyltransferase (SLC1, P33333); Lipase 4 (TGL4, P36165); Lysophosphatidic acid:oleoyl-CoA acyltransferase 1 (LOA1, Q06508); Lipase 5 (TGL5, Q12043); CDP-diacylglycerol--glycerol-3-phosphate 3-phosphatidyltransferase (PGS1, P25578); Phosphatidate cytidylyltransferase, mitochondrial (TAM41, P53230); Phosphatidylglycerophosphatase GEP4, mitochondrial (GEP4, P38812); Protein UPS1, mitochondrial (UPS1, Q05776); Mitochondrial distribution and morphology protein 34 (MDM34, P53083); Phosphatidate cytidylyltransferase (CDS1, P38221); Mitochondrial distribution and morphology protein 35 (MDM35, O60200); Maintenance of mitochondrial morphology protein 1 (MMM1, P41800); Mitochondrial distribution and morphology protein 10 (MDM10, P18409); Mitochondrial distribution and morphology protein 12 (MDM12, Q92328); Cardiolipin synthase (CMP-forming) (CRD1, Q07560); lipase Cldp1 (CENPK1137D_3078, N1P9W4); transacylase Taz1p (CENPK1137D_1833, N1NWI7)

Metabolites
(2E)-Hexadecenoyl-CoA; 1-MLCL(0:0/16:0/16:0/16:0); 1-palmitoylglycerol 3-phosphate; 2-MLCL(16:0/16:0/16:0/0:0); CDP-DG(14:0/15:1(11Z)); CDP-DG(18:1(11Z)/23:1(11Z)); CL(14:0/15:1(11Z)/18:1(11Z)/23:1(11Z)); Coenzyme A; Cytidine monophosphate; Cytidine triphosphate; Glycerol 3-phosphate; Glycerone phosphate; Hydrogen Ion; NADP; NADPH; PA(14:0/15:1(11Z)); PG(16:0/16:0); PGP(16:0/16:0); Palmityl-CoA; Phosphate; Pyrophosphate; Water

Summary
The biosynthesis of cardiolipin (CL) begins in the endoplasmic reticulum. Glycerone phosphate interacts with an NADPH resulting in the release of NADP and glycerol 3-phosphate. Glycerol 3-phosphate reacts with glycerol-3-phosphate O-acyltransferase resulting in the release of 1-acyl-sn-glycerol 3-phosphate (lysophosphatidic acid or LysoPA). The resulting compound reacts with an acyl-CoA via lysophosphatidate acyltransferase, resulting in the release of a phosphatidic acid (PA or 1,2-diacyl-sn-glycerol 3-phosphate). Phosphatidic acid is transported to the mitochondrial outer membrane. Once in, it gets transported into the mitochondrial inner membrane. The phosphatidic acid reacts with cytidine triphosphate through a phosphatidate cytidyltransferase resulting in the release of a CDP-diacylglycerol (CDP-DG). The resulting compound reacts with a glycerol 3-phosphate through a CDP-diacylglycerol-glycerol-3-phosphate 3-phosphatidyltransferase resulting in the release of cytidine monophosphate and phosphatidylglycerophosphate (PGP). PGP reacts with phosphatidylglycerophosphatase GEP4 resulting in the release of phosphatidylglycerol (PG). PG reacts with a CDP-DG through a cardiolipin synthase resulting in the release of CL and cytidine monophosphate. Cardiolipin remodelling begins with the removal of an acyl chain to form 1-monolysocardiolipin (1-MLCL) via the lipase Cld1p. This is followed by the enzyme Taz1p transferring an acyl chain from a phospholipid (e.g. phosphatidylcholine) to reform cardiolipin.

Pathway: Cardiolipin Biosynthesis CL(14:0/15:1(11Z)/18:1(11Z)/23:1(11Z)) (SMP0007994, PW008852)